4 hydroxyphenylacetate catabolism in an organism or community that the file does not name
Subsystem of iEcHS_1320 (pascalaldo/bigg_models_data), a genome-scale metabolic model of an organism or community that the file does not name. It holds 8 reactions and 8 genes.
The model file names no subsystems; reactions are grouped by the subsystem or pathway that their identifiers have in BiGG, VMH, KEGG or MetaCyc, so a group may be only a fragment of its pathway.

- 4-Hydroxyphenylacetate + H+ + NADH + O2 → 3-4-Dihydroxyphenylacetate + H2O + NAD+ in the cytosol. 4 hydroxyphenylacetate 3 monooxygenase nadh (EC 1.14.14.9), encoded by EcHS_A4575 or EcHS_A4576.
- 3-4-Dihydroxyphenylacetate + O2 → 2-Hydroxy-5-carboxymethylmuconate-Semialdehyde + H+ in the cytosol. 3 4 dihydroxyphenylacetate 2 3 dioxygenase (EC 1.13.11.15), encoded by EcHS_A4582.
- 2-Hydroxy-5-carboxymethylmuconate-Semialdehyde + H2O + NAD+ → 5-Carboxymethyl-2-hydroxymuconate + 2 H+ + NADH in the cytosol. 4 carboxy 2 hydroxymuconate 6 semialdehyde dehydrogenase (EC 1.1.1.312, 1.2.1.60), encoded by EcHS_A4583.
- 5-Carboxymethyl-2-hydroxymuconate → 5-Carboxy-2-oxohept-3-enedioate in the cytosol. 5 carboxymethyl 2 hydroxymuconate delta isomerase (EC 5.3.3.10), encoded by EcHS_A4581.
- 5-Carboxy-2-oxohept-3-enedioate + H+ → 2-Hydroxyhepta-2-4-dienedioate + CO2 in the cytosol. 5 carboxy 2 oxohept 3 enedioate decarboxylation, encoded by EcHS_A4584.
- 2-Hydroxyhepta-2-4-dienedioate + H2O → 4-Hydroxy-2-ketopimelate in the cytosol. 2hh24dd hydratase, encoded by EcHS_A4580.
- 4-Hydroxy-2-ketopimelate → Pyruvate + Succinic semialdehyde in the cytosol. 4h2kpi Lyase (EC 4.1.2.52), encoded by EcHS_A4579.
- 4-Hydroxyphenylacetate + FADH2 + O2 → 3-4-Dihydroxyphenylacetate + FAD + H2O in the cytosol. 4 hydroxyphenylacetate 3 monooxygenase FADH2 (EC 1.14.14.9), encoded by EcHS_A4576.